One subsystem of Psychrobacter_cryohalolentis_S28_bc23_testmultiplegenomes (TheMEMOLab/SalmonMicrobialGenomeAtlas_SMGA), a genome-scale metabolic model of Psychrobacter cryohalolentis: 7 reactions and 14 genes.

- (S)-3-hydroxybutanoyl-CoA(4-) <-> (R)-3-hydroxybutanoyl-CoA(4-) in the cytosol. (S)-3-Hydroxybutanoyl-coa[c] 3-epimerase, encoded by Psychrobacter_cryohalolentis_S28_bc23__testmultiplegenomes.RAST.CDS.2405 or Psychrobacter_cryohalolentis_S28_bc23__testmultiplegenomes.RAST.CDS.1677.
- Butanoyl-CoA + FAD <-> crotonoyl-CoA(4-) + FADH2 in the cytosol. acyl-CoA dehydrogenase (butanoyl-CoA) (EC 1.3.3.6, 1.3.8.1, 1.3.8.7), encoded by (Psychrobacter_cryohalolentis_S28_bc23__testmultiplegenomes.RAST.CDS.1675 or Psychrobacter_cryohalolentis_S28_bc23__testmultiplegenomes.RAST.CDS.1310 or Psychrobacter_cryohalolentis_S28_bc23__testmultiplegenomes.RAST.CDS.152 or Psychrobacter_cryohalolentis_S28_bc23__testmultiplegenomes.RAST.CDS.1354 or Psychrobacter_cryohalolentis_S28_bc23__testmultiplegenomes.RAST.CDS.2287) or Psychrobacter_cryohalolentis_S28_bc23__testmultiplegenomes.RAST.CDS.1571.
- (R)-3-hydroxybutyrate + NAD+ <-> Acetoacetate + H+ + NADH in the cytosol. (R)-3-Hydroxybutanoate:NAD+ oxidoreductase (EC 1.1.1.30), encoded by Psychrobacter_cryohalolentis_S28_bc23__testmultiplegenomes.RAST.CDS.1730.
- FAD + glutaryl-CoA(5-) + H+ -> crotonoyl-CoA(4-) + CO2 + FADH2 in the cytosol. glutaryl-CoA dehydrogenase, encoded by (Psychrobacter_cryohalolentis_S28_bc23__testmultiplegenomes.RAST.CDS.152 or Psychrobacter_cryohalolentis_S28_bc23__testmultiplegenomes.RAST.CDS.1354 or Psychrobacter_cryohalolentis_S28_bc23__testmultiplegenomes.RAST.CDS.2287 or Psychrobacter_cryohalolentis_S28_bc23__testmultiplegenomes.RAST.CDS.1675 or Psychrobacter_cryohalolentis_S28_bc23__testmultiplegenomes.RAST.CDS.1310) or Psychrobacter_cryohalolentis_S28_bc23__testmultiplegenomes.RAST.CDS.885.
- Hydroxymethylglutaryl-CoA -> Acetoacetate + Acetyl-CoA in the cytosol. Hydroxymethylglutaryl-CoA lyase (EC 4.1.3.4), encoded by Psychrobacter_cryohalolentis_S28_bc23__testmultiplegenomes.RAST.CDS.377.
- H2O + NAD+ + Succinic semialdehyde <-> 2 H+ + NADH + Succinate in the cytosol. succinate-semialdehyde dehydrogenase (NAD), reversible, encoded by Psychrobacter_cryohalolentis_S28_bc23__testmultiplegenomes.RAST.CDS.891 or Psychrobacter_cryohalolentis_S28_bc23__testmultiplegenomes.RAST.CDS.2009.
- H2O + NADP+ + Succinic semialdehyde <-> 2 H+ + NADPH + Succinate in the cytosol. succinate-semialdehyde dehydrogenase (NADP), reversible, encoded by Psychrobacter_cryohalolentis_S28_bc23__testmultiplegenomes.RAST.CDS.888.

Genes: Psychrobacter_cryohalolentis_S28_bc23__testmultiplegenomes.RAST.CDS.2405, Psychrobacter_cryohalolentis_S28_bc23__testmultiplegenomes.RAST.CDS.1677, Psychrobacter_cryohalolentis_S28_bc23__testmultiplegenomes.RAST.CDS.1675, Psychrobacter_cryohalolentis_S28_bc23__testmultiplegenomes.RAST.CDS.1310, Psychrobacter_cryohalolentis_S28_bc23__testmultiplegenomes.RAST.CDS.152, Psychrobacter_cryohalolentis_S28_bc23__testmultiplegenomes.RAST.CDS.1354, Psychrobacter_cryohalolentis_S28_bc23__testmultiplegenomes.RAST.CDS.2287, Psychrobacter_cryohalolentis_S28_bc23__testmultiplegenomes.RAST.CDS.1571, Psychrobacter_cryohalolentis_S28_bc23__testmultiplegenomes.RAST.CDS.1730, Psychrobacter_cryohalolentis_S28_bc23__testmultiplegenomes.RAST.CDS.885, Psychrobacter_cryohalolentis_S28_bc23__testmultiplegenomes.RAST.CDS.377, Psychrobacter_cryohalolentis_S28_bc23__testmultiplegenomes.RAST.CDS.891, Psychrobacter_cryohalolentis_S28_bc23__testmultiplegenomes.RAST.CDS.2009, Psychrobacter_cryohalolentis_S28_bc23__testmultiplegenomes.RAST.CDS.888

Subsystem: Butanoate metabolism